AGORA2 Escherichia coli KTE116, a genome-scale metabolic model of Escherichia coli KTE116: subsystems with one or two reactions

1. 2-Isopentenyl-diphosphate:ATP delta2-isopentenyltransferase
   ATP + Dimethylallyl diphosphate + proton <=> Isopentenyladenosine-5-triphosphate + Diphosphate  (cytosol)
   Genes: A1Y3_RS03560 or WP_000764731.1
2. 2-Isopentenyl-diphosphate:ADP delta2-isopentenyltransferase
   ADP + Dimethylallyl diphosphate + proton <=> Isopnetenyladenosine-5-diphosphate + Diphosphate  (cytosol)
   Genes: A1Y3_RS03560 or WP_000764731.1
Subsystem: Zeatin biosynthesis

1. (3S)-3-Hydroxyacyl-CoA:NAD+ oxidoreductase
   (Hydroxymethylphenyl)succinyl-CoA + Nicotinamide adenine dinucleotide <=> Benzoylsuccinyl-CoA + proton + Nicotinamide adenine dinucleotide - reduced  (cytosol)
   Genes: A1Y3_RS08465 or A1Y3_RS00095
2. 4-Carboxymethyl-4-methylbut-2-en-1,4-olide methylmutase
   4-Methylmuconolactone <=> 3-Methylmuconolactone  (cytosol)
   Genes: WP_001295318.1
Subsystem: Toluene degradation

1. 3-Hydroxypropionyl-CoA hydro-lyase
   3-hydroxypropanoyl-CoA(4-) <=> Water + acryloyl-CoA(4-)  (cytosol)
   Genes: (A1Y3_RS08465 or A1Y3_RS00095) or (A1Y3_RS11065 or WP_001069467.1)
Subsystem: Carbon fixation pathways in prokaryotes

1. 2-Aminobut-2-enoate aminohydrolase (spontaneous)
   2-Aminobut-2-enoate + Water <=> 2-Oxobutanoate + Ammonium  (cytosol)
   Genes: A1Y3_RS10740
Subsystem: Glycine, serine and threonine metabolism

1. biuret amidohydrolase
   Biuret + Water <=> Allophanate + Ammonium  (cytosol)
   Genes: WP_001550245.1 or A1Y3_RS03065
2. Biuret amidohydrolase
   Biuret + Water + proton <=> Carbon dioxide + Ammonium + Urea  (cytosol)
   Genes: A1Y3_RS03065 or WP_001550245.1
Subsystem: Atrazine degradation

1. (3S)-citryl-CoA oxaloacetate-lyase (acetyl-CoA-forming)
   (3S)-Citryl-CoA <=> Acetyl-CoA + proton + Oxaloacetate  (cytosol)
   Genes: A1Y3_RS15195 or WP_000478684.1
Subsystem: C5-branched dibasic acid metabolism

1. Cytochrome c peroxidase, EC 1.11.1.5
   2 Ferrocytochrome C + Hydrogen peroxide + 2 proton => 2 Ferricytochrome c + 2 Water  (cytosol)
   Genes: WP_000784847.1
2. Inorganic Diphosphatase, EC 3.6.1.1
   Water + Diphosphate => proton + 2 hydrogenphosphate  (cytosol)
   Genes: WP_000055072.1 or A1Y3_RS22180
Subsystem: Oxidative phosphorylation

1. isochorismatase, EC 3.3.2.1
   Water + Isochorismate => 2,3-Dihydro-2,3-dihydroxybenzoate + Pyruvate  (cytosol)
   Genes: A1Y3_RS17850 or WP_001007148.1
2. 2,3-dihydro-2,3-dihydroxybenzoate dehydrogenase, EC 1.3.1.28
   2,3-Dihydro-2,3-dihydroxybenzoate + Nicotinamide adenine dinucleotide <=> 2,3-Dihydroxybenzoate + proton + Nicotinamide adenine dinucleotide - reduced  (cytosol)
   Genes: A1Y3_RS17845
Subsystem: Biosynthesis of siderophore group nonribosomal peptides

1. CDP-4-dehydro-3,6-dideoxy-D-glucose:NAD+ 3-oxydoreductase
   CDP-4-dehydro-3-6-dideoxy-D-glucose + Water + Nicotinamide adenine dinucleotide <=> CDP-4-dehydro-6-deoxy-D-glucose + proton + Nicotinamide adenine dinucleotide - reduced  (cytosol)
   Genes: WP_000667052.1 or WP_000643334.1
2. CDP-4-dehydro-3,6-dideoxy-D-glucose:NADP+ 3-oxydoreductase
   CDP-4-dehydro-3-6-dideoxy-D-glucose + Water + Nicotinamide adenine dinucleotide phosphate <=> CDP-4-dehydro-6-deoxy-D-glucose + proton + Nicotinamide adenine dinucleotide phosphate - reduced  (cytosol)
   Genes: WP_000667052.1 or WP_000643334.1
Subsystem: Polyketide sugar unit biosynthesis

1. 2,3-Dimethylmalate pyruvate-lyase
   2,3-Dimethylmalate <=> Propionate + Pyruvate  (cytosol)
   Genes: WP_000639989.1
Subsystem: Nicotine degradation

1. NADH:trimethylamine-N-oxide oxidoreductase, irreversible
   Flavin adenine dinucleotide oxidized + Water + trimethylamine => Flavin adenine dinucleotide reduced + proton + Trimethylamine N-oxide  (cytosol)
   Genes: A1Y3_RS15660 or A1Y3_RS10955
2. NADH:trimethylamine-N-oxide oxidorductase, irreversible
   2 proton + Nicotinamide adenine dinucleotide - reduced + Trimethylamine N-oxide => Water + Nicotinamide adenine dinucleotide + trimethylamine  (cytosol)
   Genes: A1Y3_RS10955 or A1Y3_RS15660
Subsystem: Primary amine metabolism

1. (Gibberellin-9),2-oxoglutarate:oxygen oxidoreductase (3beta-hydroxylating)
   2-Oxoglutarate + Gibberellin A9 + O2 <=> Carbon dioxide + Gibberellin A4 + Succinate  (cytosol)
   Genes: WP_000004074.1
2. (Gibberellin-20),2-oxoglutarate:oxygen oxidoreductase (3beta-hydroxylating)
   2-Oxoglutarate + Gibberellin 20 + O2 => Carbon dioxide + Gibberellin 1 + Succinate  (cytosol)
   Genes: WP_000004074.1
Subsystem: Diterpenoid biosynthesis

1. B-galactosidase (Lactulose)
   Water + Lactulose => D-Fructose + D-Galactose  (cytosol)
   Genes: 1182708.3.1180_12.peg
Subsystem: Heparan sulfate degradation

1. glutamyl-tRNA reductase, EC 1.2.1.70
   L-Glutamyl-tRNA(Glu) + proton + Nicotinamide adenine dinucleotide phosphate - reduced => L-Glutamate 1-semialdehyde + Nicotinamide adenine dinucleotide phosphate + tRNA (Glu)  (cytosol)
   Genes: A1Y3_RS14090 or WP_001299679.1
2. Glutamyl-tRNA synthetase, EC 6.1.1.17
   ATP + L-glutamate + tRNA (Glu) => AMP + L-Glutamyl-tRNA(Glu) + Diphosphate  (cytosol)
   Genes: A1Y3_RS08245
Subsystem: tRNA Charging

1. Hg:NADP+ oxidoreductase
   Mercury + Nicotinamide adenine dinucleotide phosphate <=> proton + Hg2+ + Nicotinamide adenine dinucleotide phosphate - reduced  (cytosol)
   Genes: A1Y3_RS10085
Subsystem: Inorganic ion metabolism

1. Beta-Galactosidase, EC 3.2.1.23
   gibberellin A1(1-) + Water => GA2 + D-Galactose  (cytosol)
   Genes: WP_000177868.1 or A1Y3_RS19285
Subsystem: Glycosphingolipid metabolism

1. Glutathione Peroxidase, EC 1.11.1.9
   5(S)-HPETE(1-) + 2 Reduced glutathione => 5(S)-HETE + Oxidized glutathione + Water  (cytosol)
   Genes: WP_001154187.1 or A1Y3_RS11755
Subsystem: Arachidonic acid metabolism

1. Propanoyl Coenzyme A C-Acyltransferase cytosolic
   3a,7a-Dihydroxy-5b-24-oxocholestanoyl-CoA + Coenzyme A => chenodeoxycholoyl coenzyme a + Propanoyl-CoA  (cytosol)
   Genes: WP_001445686.1 or A1Y3_RS19295
2. Alcohol Dehydrogenase Bile Acid Biosynthesis
   Nicotinamide adenine dinucleotide + 5beta-cholestane-3alpha,7alpha,26-triol <=> proton + Nicotinamide adenine dinucleotide - reduced + 3alpha,7alpha-dihydroxy-5beta-cholestan-26-al  (cytosol)
   Genes: WP_000645191.1 or A1Y3_RS13045 or A1Y3_RS13945 or WP_001058802.1 or A1Y3_RS01405 or A1Y3_RS19365 or WP_001362455.1 or A1Y3_RS21975
Subsystem: Bile acid synthesis

1. [Protein]-L-serine epimerase
   Protein serine <=> [Protein]-D-serine  (cytosol)
   Genes: WP_000201825.1 or A1Y3_RS23465
2. ATP:protein-L-histidine N(pi)-phosphotransferase
   ATP + Protein histidine => ADP + proton + Protein N-pros-phosphohistidine  (cytosol)
   Genes: WP_000095707.1 or A1Y3_RS03880 or A1Y3_RS08685
Subsystem: Histone phosphorylation

1. cis-2-Methyl-5-isopropylhexa-2,5-dienal dehydrogenase
   cis-2-Methyl-5-isopropylhexa-2,5-dienal + Water + Nicotinamide adenine dinucleotide <=> cis-2-Methyl-5-isopropylhexa-2,5-dienoic acid + 2 proton + Nicotinamide adenine dinucleotide - reduced  (cytosol)
   Genes: WP_001289182.1 or WP_000799946.1 or A1Y3_RS02400
2. trans-2-Methyl-5-isopropylhexa-2,5-dienal dehydrogenase
   Water + Nicotinamide adenine dinucleotide + trans-2-Methyl-5-isopropylhexa-2,5-dienal <=> 2 proton + Nicotinamide adenine dinucleotide - reduced + trans-2-Methyl-5-isopropylhexa-2,5-dienoic acid  (cytosol)
   Genes: WP_000799946.1 or WP_001289182.1 or A1Y3_RS02400
Subsystem: Limonene and pinene degradation

1. Spore photoproduct lyase (EC 4.1.99.-)
   2-Methylnaphthalene + Fumarate => Naphthyl-2-methyl-succinic acid  (cytosol)
   Genes: WP_001076997.1
2. Acetyl-CoA:acetoacetyl-CoA transferase, alpha subunit (EC 2.8.3.8), EC 2.8.3.-
   Naphthyl-2-methyl-succinic acid + Succinyl-CoA <=> Naphthyl-2-methyl-succinyl-CoA + Succinate  (cytosol)
   Genes: (A1Y3_RS09050 or A1Y3_RS11840) and (A1Y3_RS11840 or A1Y3_RS09055)
Subsystem: Naphthalene degradation

1. Ornithine racemase
   Ornithine <=> D-ornithinium(1+)  (cytosol)
   Genes: A1Y3_RS08465 or A1Y3_RS00095
Subsystem: D-Arginine and D-ornithine metabolism

1. (Z)-phenylacetaldehyde-oxime hydro-lyase
   (Z)-Phenylacetaldehyde oxime <=> Benzyl cyanide + Water  (cytosol)
   Genes: A1Y3_RS23010 or A1Y3_RS14225 or WP_001147321.1 or WP_000197840.1
Subsystem: Cyanoamino acid metabolism

1. (R)-Pantetheine Amidohydrolase, EC 3.5.1.92
   Water + pantetheine => cysteaminium + (R)-Pantothenate  (cytosol)
   Genes: WP_000368473.1 or A1Y3_RS11595
2. ATP:Pantothenate 4-Phosphotransferase, EC 2.7.1.33
   N-[(R)-pantothenoyl]-L-cysteinate + ATP <=> N-((R)-4-Phosphopantothenoyl)-L-cysteine + ADP + proton  (cytosol)
   Genes: A1Y3_RS23430
Subsystem: CoA catabolism

1. RE1944, EC 2.3.1.65
   ATP + Lipoate <=> lipoyl-AMP(1-) + Diphosphate  (cytosol)
   Genes: A1Y3_RS21245 or A1Y3_RS21250
Subsystem: Lipoate metabolism

1. (R)-reticuline:NADP+ oxidoreductase
   1,2-Dehydroreticulinium + Nicotinamide adenine dinucleotide phosphate - reduced <=> Nicotinamide adenine dinucleotide phosphate + (R)-Reticuline  (cytosol)
   Genes: A1Y3_RS01880
2. S-Adenosyl-L-methionine:unsaturated-phospholipid methyltransferase
   S-Adenosyl-L-methionine + Phospholipid olefinic fatty acid <=> S-Adenosyl-L-homocysteine + proton + Phospholipid methylene fatty acid  (cytosol)
   Genes: A1Y3_RS00150
Subsystem: Isoquinoline alkaloid biosynthesis

1. Sedoheptulose 1,7-bisphosphate 1-phosphohydrolase
   Water + Sedoheptulose 1,7-bisphosphate => hydrogenphosphate + Sedoheptulose 7-phosphate  (cytosol)
   Genes: A1Y3_RS10010
Subsystem: Carbon fixation in photosynthetic organisms

1. Se-Adenosylselenohomocysteine Hydrolase, EC 3.3.1.1
   Water + Se-Adenosylselenohomocysteine => Adenosine + Selenohomocysteine  (cytosol)
   Genes: WP_001007148.1
2. Selenophosphate Synthase, EC 2.7.9.3
   ATP + Water + Selenide => AMP + hydrogenphosphate + Selenophosphate  (cytosol)
   Genes: A1Y3_RS11500 or (WP_001309541.1 or WP_000371928.1)
Subsystem: Selenoamino acid metabolism